Reactions with no subsystem in an organism or community that the file does not name (part 5 of 5)
Subsystem of BF_SR_Cellulose (itsamit/BovineGut), a genome-scale metabolic model of an organism or community that the file does not name. It holds 739 reactions and 458 genes.

612. FACOAL170(anteiso), EC 6.2.1.3
   fa12 + ATP + CoA => fa12coa + PPi + AMP  (c0bf)
   Genes: fig|6666666.1032887.peg.2685 or fig|6666666.1032887.peg.2932 or fig|6666666.1032887.peg.2211 or fig|6666666.1032887.peg.1864 or fig|6666666.1032887.peg.417 or fig|6666666.1032887.peg.946 or fig|6666666.1032887.peg.3897

613. Protein biosynthesis
   => Protein biosynthesis  (c0bf)
   Genes: (fig|6666666.1032887.peg.2625) and (fig|6666666.1032887.peg.2846) and (fig|6666666.1032887.peg.2641) and (fig|6666666.1032887.peg.2468) and (fig|6666666.1032887.peg.2617) and (fig|6666666.1032887.peg.2619) and (fig|6666666.1032887.peg.2338) and (fig|6666666.1032887.peg.2627) and (fig|6666666.1032887.peg.2267) and (fig|6666666.1032887.peg.2610) and (fig|6666666.1032887.peg.1445) and (fig|6666666.1032887.peg.1090) and unknown gene and (fig|6666666.1032887.peg.2873) and (fig|6666666.1032887.peg.881 or fig|6666666.1032887.peg.2451) and (fig|6666666.1032887.peg.2633) and (fig|6666666.1032887.peg.2302) and (fig|6666666.1032887.peg.3355) and (fig|6666666.1032887.peg.2622) and (fig|6666666.1032887.peg.2653) and (fig|6666666.1032887.peg.2611) and unknown gene and (fig|6666666.1032887.peg.2630) and (fig|6666666.1032887.peg.1529) and unknown gene and (fig|6666666.1032887.peg.2853 or fig|6666666.1032887.peg.3467) and (fig|6666666.1032887.peg.2634) and (fig|6666666.1032887.peg.3324) and (fig|6666666.1032887.peg.3832) and (fig|6666666.1032887.peg.3313) and (fig|6666666.1032887.peg.1064) and (fig|6666666.1032887.peg.1447) and (fig|6666666.1032887.peg.2618) and unknown gene and (fig|6666666.1032887.peg.2895) and (fig|6666666.1032887.peg.2386) and (fig|6666666.1032887.peg.558) and (fig|6666666.1032887.peg.541) and (fig|6666666.1032887.peg.2646) and (fig|6666666.1032887.peg.1287) and (fig|6666666.1032887.peg.2606) and (fig|6666666.1032887.peg.2644) and (fig|6666666.1032887.peg.1712) and (fig|6666666.1032887.peg.3188) and (fig|6666666.1032887.peg.2626) and (fig|6666666.1032887.peg.3110) and (fig|6666666.1032887.peg.2616) and (fig|6666666.1032887.peg.2603) and (fig|6666666.1032887.peg.1530) and (fig|6666666.1032887.peg.2339) and (fig|6666666.1032887.peg.2387) and (fig|6666666.1032887.peg.2628) and (fig|6666666.1032887.peg.553) and (fig|6666666.1032887.peg.1425) and (fig|6666666.1032887.peg.3067) and (fig|6666666.1032887.peg.3270) and (fig|6666666.1032887.peg.2629) and (fig|6666666.1032887.peg.2652) and unknown gene and (fig|6666666.1032887.peg.1561) and unknown gene and (fig|6666666.1032887.peg.2623) and (fig|6666666.1032887.peg.2643) and (fig|6666666.1032887.peg.2712) and (fig|6666666.1032887.peg.2624) and (fig|6666666.1032887.peg.2620) and (fig|6666666.1032887.peg.2300) and (fig|6666666.1032887.peg.2632) and (fig|6666666.1032887.peg.2471) and (fig|6666666.1032887.peg.2631) and (fig|6666666.1032887.peg.450) and (fig|6666666.1032887.peg.2635) and (fig|6666666.1032887.peg.2599) and (fig|6666666.1032887.peg.2621) and (fig|6666666.1032887.peg.2636) and (fig|6666666.1032887.peg.2642) and unknown gene

614. aldehyde dehydrogenase (glyoxylate, NAD)
   Glyoxalate + H2O + NAD <=> Oxalate + NADH + 2 H+  (c0bf)
   Genes: fig|6666666.1032887.peg.4136

615. 12-methyl-tridecanoyl-ACP:malonyl-[acyl-carrier-protein] C-acyltransferase (decarboxylating), EC 2.3.1.0
   12-methyl-tridecanoyl-ACP + Malonyl-acyl-carrierprotein- => 14-methyl-3-oxo-pentadecanoyl-ACP + CO2 + ACP  (c0bf)
   Genes: (fig|6666666.1032887.peg.3210) and (fig|6666666.1032887.peg.3206)

616. alpha-L-fucoside fucohydrolase, EC 3.2.1.51
   alpha-L-Fucoside + H2O <=> Alcohol + L-Fucose  (c0bf)
   Genes: fig|6666666.1032887.peg.1275

617. isohexadecanoyl-Diacylglycerol kinase, EC 2.7.1.107
   1,2-Diisohexadecanoyl-sn-glycerol + ATP <=> ADP + 1,2-diisohexadecanoyl-sn-glycerol 3-phosphate  (c0bf)
   Genes: fig|6666666.1032887.peg.1693

618. isohexadecanoyl-phosphatidate cytidylyltransferase, EC 2.7.7.41
   1,2-diisohexadecanoyl-sn-glycerol 3-phosphate + CTP <=> PPi + H+ + CDP-1,2-diisohexadecanoylglycerol  (c0bf)
   Genes: fig|6666666.1032887.peg.3338

619. isohexadecanoyl-CDPdiacylglycerol-serine O-phosphatidyltransferase, EC 2.7.8.8
   CDP-1,2-diisohexadecanoylglycerol + L-Serine => Diisohexadecanoylphosphatidylserine + CMP + 2 H+  (c0bf)
   Genes: fig|6666666.1032887.peg.670

620. isohexadecanoyl-phosphatidylserine decarboxylase, EC 4.1.1.65
   2 H+ + Diisohexadecanoylphosphatidylserine <=> Diisohexadecanoylphosphatidylethanolamine + CO2  (c0bf)
   Genes: fig|6666666.1032887.peg.669

621. L valine carboxy lyase 2 methylpropanamine forming, EC 4.1.1.14
   L-Valine + H+ <=> Isobutylamine + CO2  (c0bf)
   Genes: fig|6666666.1032887.peg.2964

622. Lysophospholipase L2 (2-acylglycerophosphoglycerol, n-C14:1), EC 3.1.1.5
   2-Acyl-sn-glycero-3-phosphoglycerol tetradec-7-enoyl + H2O => H+ + Glycerophosphoglycerol + tetradecenoate  (c0bf)
   Genes: fig|6666666.1032887.peg.2854

623. Sepiapterin aminohydrolase, EC 3.5.4.24
   Sepiapterin + H2O + H+ <=> Xanthopterin-B2 + NH3  (c0bf)
   Genes: fig|6666666.1032887.peg.1068

624. UDPglucosamine 4-epimerase, EC 5.1.3.16
   UDP-glucosamine <=> UDP-galactosamine  (c0bf)
   Genes: fig|6666666.1032887.peg.1370 or fig|6666666.1032887.peg.3285 or fig|6666666.1032887.peg.2795 or fig|6666666.1032887.peg.1852 or fig|6666666.1032887.peg.1353

625. dTDP 4 oxo 2 6 dideoxy D glucose 5 epimerase, EC 5.1.3.-
   dTDP-4-oxo-2,6-dideoxy-alpha-D-glucose <=> dTDP-4-oxo-2,6-dideoxy-L-glucose  (c0bf)
   Genes: fig|6666666.1032887.peg.2914

626. teichuronic acid (n=45), unlinked, GalNAc-GlcA repeated
   45 UDPglucuronate + 45 UDP-N-acetyl-D-galactosamine <=> teichuronic acid (GlcA + GalNac, 45 repeating unit) + 45 UDP + 45 UMP  (c0bf)
   Genes: unknown genes and (fig|6666666.1032887.peg.2831)

627. ATP:erythritol 4-phosphotransferase, EC 2.7.1.27
   Phycite + ATP <=> D-Erythritol 4-phosphate + ADP  (c0bf)
   Genes: fig|6666666.1032887.peg.3258

628. 3-Oxooctodecanoyl-ACP:malonyl-[acyl-carrier-protein] C-acyltransferase (decarboxylating), EC 2.3.1.0
   hexadecanoyl-acp + Malonyl-acyl-carrierprotein- => 3-Oxooctodecanoyl-ACP + CO2 + ACP  (c0bf)
   Genes: (fig|6666666.1032887.peg.3210) and (fig|6666666.1032887.peg.3206)

629. rxn04132
   5-Hydroxyisourate + H2O => CO2 + H+ + (R)-Allantoin  (c0bf)
   Genes: unknown gene

630. ATP:viomycin O-phosphotransferase, EC 2.7.1.103
   Viomycin + ATP <=> O-Phosphoviomycin + ADP + H+  (c0bf)
   Genes: fig|6666666.1032887.peg.1693

631. anteisopentadecanoyl-Diacylglycerol kinase, EC 2.7.1.107
   1,2-Dianteisopentadecanoyl-sn-glycerol + ATP <=> ADP + 1,2-dianteisopentadecanoyl-sn-glycerol 3-phosphate  (c0bf)
   Genes: fig|6666666.1032887.peg.1693

632. anteisopentadecanoyl-phosphatidate cytidylyltransferase, EC 2.7.7.41
   1,2-dianteisopentadecanoyl-sn-glycerol 3-phosphate + CTP <=> PPi + H+ + CDP-1,2-dianteisopentadecanoylglycerol  (c0bf)
   Genes: fig|6666666.1032887.peg.3338

633. anteisopentadecanoyl-CDPdiacylglycerol-serine O-phosphatidyltransferase, EC 2.7.8.8
   CDP-1,2-dianteisopentadecanoylglycerol + L-Serine => Dianteisopentadecanoylphosphatidylserine + CMP + 2 H+  (c0bf)
   Genes: fig|6666666.1032887.peg.670

634. anteisopentadecanoyl-phosphatidylserine decarboxylase, EC 4.1.1.65
   2 H+ + Dianteisopentadecanoylphosphatidylserine <=> Dianteisopentadecanoylphosphatidylethanolamine + CO2  (c0bf)
   Genes: fig|6666666.1032887.peg.669

635. Se-Adenosylselenohomocysteine hydrolase, EC 3.3.1.1
   Se-Adenosylselenohomocysteine + H2O <=> Selenohomocysteine + Adenosine  (c0bf)
   Genes: fig|6666666.1032887.peg.2745

636. L-Serine hydro-lyase (adding homocysteine), EC 4.2.1.22
   L-Serine + Selenohomocysteine <=> Selenocystathionine + H2O  (c0bf)
   Genes: fig|6666666.1032887.peg.730

637. anteisopentadecanoyl-lipoteichoic acid synthesis (n=24), linked, unsubstituted, EC 2.7.8.12
   Diglucosyl-1,2 dianteisopentadecanoylglycerol + 24 CDPglycerol <=> Anteisopentadecanoyllipoteichoic acid (n=24), linked, unsubstituted + 24 CMP + 24 H+  (c0bf)
   Genes: fig|6666666.1032887.peg.3563

638. Lysophospholipase L2 (2-acylglycerophosphoethanolamine, n-C14:1), EC 3.1.1.5
   2-Acyl-sn-glycero-3-phosphoethanolamine tetradec-7-enoyl + H2O => H+ + Glycerophosphoethanolamine + tetradecenoate  (c0bf)
   Genes: fig|6666666.1032887.peg.2854

639. ATP:protein-L-histidine N(pi)-phosphotransferase, EC 2.7.13.1
   Protein histidine + ATP <=> Protein N-pros-phosphohistidine + ADP + H+  (c0bf)
   Genes: fig|6666666.1032887.peg.540

640. FACOAL140(ISO), EC 6.2.1.3
   fa1 + ATP + CoA => PPi + AMP + fa1coa  (c0bf)
   Genes: fig|6666666.1032887.peg.2932 or fig|6666666.1032887.peg.2685 or fig|6666666.1032887.peg.1864 or fig|6666666.1032887.peg.2211 or fig|6666666.1032887.peg.417 or fig|6666666.1032887.peg.946 or fig|6666666.1032887.peg.3897

641. rxn06750, EC 2.4.99.8
   CMP-N-acetylneuraminate + GM2 <=> GD2 + CMP + H+  (c0bf)
   Genes: fig|6666666.1032887.peg.3363

642. rxn11599, EC 3.5.2.6
   Benzylpenicilloic acid + H+ <=> Penicillin G + H2O  (c0bf)
   Genes: fig|6666666.1032887.peg.253 or fig|6666666.1032887.peg.987

643. PPTT, EC 2.5.1.-, 2.5.1.33
   Isopentenyldiphosphate + pendp => PPi + H+ + all-trans-Hexaprenyl diphosphate  (c0bf)
   Genes: fig|6666666.1032887.peg.2249

644. trans-hexaprenyltranstransferase, EC 2.5.1.-, 2.5.1.30
   all-trans-Hexaprenyl diphosphate + Isopentenyldiphosphate => all-trans-Heptaprenyl diphosphate + PPi + H+  (c0bf)
   Genes: unknown gene and (fig|6666666.1032887.peg.2249)

645. rxn12008, EC 2.5.1.-
   all-trans-Heptaprenyl diphosphate + Isopentenyldiphosphate => Farnesylfarnesylgeraniol + H+ + PPi  (c0bf)
   Genes: unknown gene

646. [Protein]-L-serine epimerase, EC 5.1.1.16
   Protein serine <=> [Protein]-D-serine  (c0bf)
   Genes: fig|6666666.1032887.peg.3229

647. FACOAL170(ISO), EC 6.2.1.3
   fa11 + ATP + CoA => PPi + AMP + fa11coa  (c0bf)
   Genes: fig|6666666.1032887.peg.2211 or fig|6666666.1032887.peg.1864 or fig|6666666.1032887.peg.2932 or fig|6666666.1032887.peg.2685 or fig|6666666.1032887.peg.946 or fig|6666666.1032887.peg.417 or fig|6666666.1032887.peg.3897

648. cyclic 2,3-diphosphoglycerate synthase, EC 4.6.1.-
   ATP + DPG <=> cDPG + ADP + Phosphate + H+  (c0bf)
   Genes: fig|6666666.1032887.peg.2467

649. isopentadecanoyl-lipoteichoic acid synthesis (n=24), linked, unsubstituted, EC 2.7.8.12
   Diglucosyl-1,2 diisopentadecanoylglycerol + 24 CDPglycerol <=> Isopentadecanoyllipoteichoic acid (n=24), linked, unsubstituted + 24 CMP + 24 H+  (c0bf)
   Genes: fig|6666666.1032887.peg.3563

650. CMP N acetylneuraminate alpha N acetylneuraminyl 2 3 beta D galactoside alpha 2 8 N acetylneuraminyltransferase, EC 2.4.99.8
   alpha-N-Acetylneuraminyl-2,3-beta-D-galactosyl-R + CMP-N-acetylneuraminate <=> alpha-N-Acetylneuraminyl-2,8-alpha-N-acetylneuraminyl-2,3-beta-D- galactosyl-R + CMP + H+  (c0bf)
   Genes: fig|6666666.1032887.peg.3363

651. Lysophospholipase L1 (2-acylglycerophosphoethanolamine, n-C18:0) (periplasm), EC 3.1.1.5
   H2O + H+ + L-2-Lysophosphatidylethanolamine => Glycerophosphoethanolamine + ocdca  (c0bf)
   Genes: fig|6666666.1032887.peg.2854

652. S-Methyl-3-phospho-1-thio-D-glycerate phosphohydrolase, EC 3.1.3.14
   S-Methyl-3-phospho-1-thio-D-glycerate + H2O <=> S-Methyl-1-thio-D-glycerate + Phosphate + H+  (c0bf)
   Genes: fig|6666666.1032887.peg.2717

653. Lysolecithin 2,3-acylmutase, EC 5.4.1.1
   3-Lysolecithin <=> 2-Lysolecithin  (c0bf)
   Genes: fig|6666666.1032887.peg.4065 or fig|6666666.1032887.peg.3948

654. FACOAL150(ISO), EC 6.2.1.3
   fa3 + ATP + CoA => PPi + AMP + fa3coa  (c0bf)
   Genes: fig|6666666.1032887.peg.3897 or fig|6666666.1032887.peg.946 or fig|6666666.1032887.peg.417 or fig|6666666.1032887.peg.2932 or fig|6666666.1032887.peg.2685 or fig|6666666.1032887.peg.1864 or fig|6666666.1032887.peg.2211

655. Lysophospholipase L2 (2-acylglycerophosphotidate, n-C14:1), EC 3.1.1.5
   2-tetradec-7-enoyl-sn-glycerol 3-phosphate + H2O => 2 H+ + Glycerol-3-phosphate + tetradecenoate  (c0bf)
   Genes: fig|6666666.1032887.peg.2854

656. acyl-CoA:pseudotropine O-acyltransferase, EC 2.3.1.186
   Pseudotropine + Acyl-CoA <=> O-Acylpseudotropine + CoA + H+  (c0bf)
   Genes: fig|6666666.1032887.peg.2594

657. diacylglycerol kinase (n-C12:0), EC 2.7.1.107
   1,2-Diacyl-sn-glycerol didodecanoyl + ATP <=> ADP + 1,2-didodecanoyl-sn-glycerol 3-phosphate  (c0bf)
   Genes: fig|6666666.1032887.peg.1693

658. CDP-diacylglycerol synthetase (n-C12:0), EC 2.7.7.41
   1,2-didodecanoyl-sn-glycerol 3-phosphate + CTP <=> CDP-1,2-didodecanoylglycerol + PPi + H+  (c0bf)
   Genes: fig|6666666.1032887.peg.3338

659. Phosphatidylserine syntase (n-C12:0), EC 2.7.8.8
   L-Serine + CDP-1,2-didodecanoylglycerol => CMP + 2 H+ + phosphatidylserine didodecanoyl  (c0bf)
   Genes: fig|6666666.1032887.peg.670

660. Phosphatidylserine decarboxylase (n-C12:0), EC 4.1.1.65
   phosphatidylserine didodecanoyl + 2 H+ <=> phosphatidylethanolamine didodecanoyl + CO2  (c0bf)
   Genes: fig|6666666.1032887.peg.669

661. methionyl aminopeptidase
   met-L-ala-L + H2O + H+ => L-Alanine + L-Methionine  (c0bf)
   Genes: fig|6666666.1032887.peg.2639 or fig|6666666.1032887.peg.2852 Closed in the default model.

662. myristoyl-lipoteichoic acid synthesis (n=24), linked, unsubstituted, EC 2.7.8.12
   Diglucosyl-1,2 dimyristoylglycerol + 24 CDPglycerol <=> Myristoyllipoteichoic acid (n=24), linked, unsubstituted + 24 CMP + 24 H+  (c0bf)
   Genes: fig|6666666.1032887.peg.3563

663. Undecaprenyl-diphospho-N-acetylmuramoyl-(N-acetylglucosamine)-, EC 6.3.1.2
   ATP + NH3 + Undecaprenyl-diphospho-N-acetylmuramoyl--N-acetylglucosamine-L-ala-D-glu-meso-2-6-diaminopimeloyl-D-ala-D-ala => Undecaprenyl-diphospho-N-acetylmuramoyl-(N-acetylglucosamine)-L-alanyl-D-glutaminyl-meso-2,6-diaminopimeloyl-D-alanyl-D-alanine + ADP + Phosphate + H+  (c0bf)
   Genes: fig|6666666.1032887.peg.3149

664. CDP-glycerol:poly(glycerophosphate) glycerophosphotransferase, EC 2.7.8.12
   45 CDPglycerol + N-Acetyl-beta-D-mannosaminyl-1,4-N-acetyl-D- glucosaminyldiphosphoundecaprenol <=> 45 CMP + 45 H+ + Prenol-45n teichoic acid  (c0bf)
   Genes: unknown gene and (fig|6666666.1032887.peg.3563)

665. D-alanine-poly(phosphoribitol) ligase, EC 6.1.1.13
   45 D-Alanine + 45 ATP + Prenol-45n teichoic acid => 45 AMP + Prenol-45n teichoic acid-alanine substituted + 90 H+ + 45 PPi  (c0bf)
   Genes: unknown gene

666. Poly(glycerol-phosphate) alpha-glucosyltransferase, EC 2.4.1.52
   Prenol-45n teichoic acid + 45 UDP-glucose => 45 UDP + Prenol-45n teichoic acid-glucose substituted  (c0bf)
   Genes: unknown gene

667. adenylate kinase (Inorganic triphosphate)
   Triphosphate + AMP <=> ADP + PPi  (c0bf)
   Genes: fig|6666666.1032887.peg.2638

668. rxn04133
   H2O + 5-Hydroxyisourate => Allantoin + CO2 + H+  (c0bf)
   Genes: unknown gene

669. palmitoyl-lipoteichoic acid synthesis (n=24), linked, unsubstituted, EC 2.7.8.12
   Diglucosyl-1,2 dipalmitoylglycerol + 24 CDPglycerol <=> Palmitoyllipoteichoic acid (n=24), linked, unsubstituted + 24 CMP + 24 H+  (c0bf)
   Genes: fig|6666666.1032887.peg.3563

670. 8-methyl-nonanoyl-ACP:malonyl-[acyl-carrier-protein] C-acyltransferase (decarboxylating), EC 2.3.1.0
   8-methyl-nonanoyl-ACP + Malonyl-acyl-carrierprotein- => 10-methyl-3-oxo-undecanoyl-ACP + CO2 + ACP  (c0bf)
   Genes: (fig|6666666.1032887.peg.3206) and (fig|6666666.1032887.peg.3210)

671. hydrogen peroxide reductase (thioredoxin), EC 1.11.1.-
   H2O2 + trdrd => 2 H2O + trdox  (c0bf)
   Genes: fig|6666666.1032887.peg.7

672. FADH2 NAD plus oxidoreductase, EC 1.5.1.37
   NADH + FAD + 2 H+ <=> NAD + FADH2  (c0bf)
   Genes: fig|6666666.1032887.peg.774

673. isotetradecanoyl-Diacylglycerol kinase, EC 2.7.1.107
   1,2-Diisotetradecanoyl-sn-glycerol + ATP <=> ADP + 1,2-diisotetradecanoyl-sn-glycerol 3-phosphate  (c0bf)
   Genes: fig|6666666.1032887.peg.1693

674. isotetradecanoyl-phosphatidate cytidylyltransferase, EC 2.7.7.41
   1,2-diisotetradecanoyl-sn-glycerol 3-phosphate + CTP <=> PPi + H+ + CDP-1,2-diisotetradecanoylglycerol  (c0bf)
   Genes: fig|6666666.1032887.peg.3338

675. isotetradecanoyl-CDPdiacylglycerol-serine O-phosphatidyltransferase, EC 2.7.8.8
   CDP-1,2-diisotetradecanoylglycerol + L-Serine => Diisotetradecanoylphosphatidylserine + CMP + 2 H+  (c0bf)
   Genes: fig|6666666.1032887.peg.670

676. isotetradecanoyl-phosphatidylserine decarboxylase, EC 4.1.1.65
   2 H+ + Diisotetradecanoylphosphatidylserine <=> Diisotetradecanoylphosphatidylethanolamine + CO2  (c0bf)
   Genes: fig|6666666.1032887.peg.669

677. S-Alkyl-L-cysteine S-oxide alkyl-sulfenate-lyase, EC 4.4.1.4
   S-Alkyl-L-cysteine S-oxide <=> Dehydroalanine + Alkyl sulfenate  (c0bf)
   Genes: fig|6666666.1032887.peg.336

678. diacylglycerol kinase (n-C14:0), EC 2.7.1.107
   1,2-Diacyl-sn-glycerol ditetradecanoyl + ATP <=> ADP + 1,2-ditetradecanoyl-sn-glycerol 3-phosphate  (c0bf)
   Genes: fig|6666666.1032887.peg.1693

679. CDP-diacylglycerol synthetase (n-C14:0), EC 2.7.7.41
   1,2-ditetradecanoyl-sn-glycerol 3-phosphate + CTP <=> PPi + H+ + CDP-1,2-ditetradecanoylglycerol  (c0bf)
   Genes: fig|6666666.1032887.peg.3338

680. Phosphatidylserine syntase (n-C14:0), EC 2.7.8.8
   CDP-1,2-ditetradecanoylglycerol + L-Serine => phosphatidylserine ditetradecanoyl + CMP + 2 H+  (c0bf)
   Genes: fig|6666666.1032887.peg.670

681. Phosphatidylserine decarboxylase (n-C14:0), EC 4.1.1.65
   2 H+ + phosphatidylserine ditetradecanoyl <=> phosphatidylethanolamine ditetradecanoyl + CO2  (c0bf)
   Genes: fig|6666666.1032887.peg.669

682. 2 dehydropantoate formaldehyde lyase 3 methyl 2 oxobutanoate forming, EC 2.1.2.11, 4.1.2.12
   2-Dehydropantoate <=> Formaldehyde + 3-Methyl-2-oxobutanoate  (c0bf)
   Genes: fig|6666666.1032887.peg.2770

683. formaldehyde:NAD+ oxidoreductase (mycothiol-formylating), EC 1.2.1.-, 1.2.1.66
   Formaldehyde + Mycothiol + NAD <=> S-Formylmycothiol + NADH + H+  (c0bf)
   Genes: fig|6666666.1032887.peg.18

684. 10-methyl-undecanoyl-ACP:malonyl-[acyl-carrier-protein] C-acyltransferase (decarboxylating), EC 2.3.1.0
   10-methyl-undecanoyl-ACP + Malonyl-acyl-carrierprotein- => 12-methyl-3-oxo-tridecanoyl-ACP + CO2 + ACP  (c0bf)
   Genes: (fig|6666666.1032887.peg.3210) and (fig|6666666.1032887.peg.3206)

685. diacylglycerol kinase (n-C16:1), EC 2.7.1.107
   1,2-Diacyl-sn-glycerol dihexadec-9-enoyl + ATP <=> ADP + 1,2-dihexadec-9-enoyl-sn-glycerol 3-phosphate  (c0bf)
   Genes: fig|6666666.1032887.peg.1693

686. CDP-diacylglycerol synthetase (n-C16:1), EC 2.7.7.41
   1,2-dihexadec-9-enoyl-sn-glycerol 3-phosphate + CTP <=> PPi + H+ + CDP-1,2-dihexadec-9-enoylglycerol  (c0bf)
   Genes: fig|6666666.1032887.peg.3338

687. Phosphatidylserine syntase (n-C16:1), EC 2.7.8.8
   CDP-1,2-dihexadec-9-enoylglycerol + L-Serine => phosphatidylserine dihexadec-9-enoyl + CMP + 2 H+  (c0bf)
   Genes: fig|6666666.1032887.peg.670

688. Phosphatidylserine decarboxylase (n-C16:1), EC 4.1.1.65
   2 H+ + phosphatidylserine dihexadec-9-enoyl <=> phosphatidylethanolamine dihexadec-9enoyl + CO2  (c0bf)
   Genes: fig|6666666.1032887.peg.669

689. fumarate reductase, EC 1.3.99.1
   2-Demethylmenaquinol 8 + Fumarate => 2-Demethylmenaquinone 8 + Succinate  (c0bf)
   Genes: unknown gene

690. S-adenosylmethione:2-demethylmenaquinone methyltransferase
   2-Demethylmenaquinone 8 + S-Adenosyl-L-methionine => S-Adenosyl-homocysteine + Menaquinone 8 + H+  (c0bf)
   Genes: unknown gene

691. S-adenosylmethione:2-demthylmenaquinone methyltransferase (menaquinone 7)
   S-Adenosyl-homocysteine + Menaquinone 7 + H+ => 2dmmq7 + S-Adenosyl-L-methionine  (c0bf)
   Genes: unknown gene

692. 1 4 dihydroxy 2 naphthoate octaprenyltransferase
   H+ + NADH + CO2 + 2dmmq7 + PPi => 1-4-Dihydroxy-2-naphthoate + all-trans-Heptaprenyl diphosphate + NAD  (c0bf)
   Genes: unknown gene

693. L-Lactate dehydrogenase (menaquinone), EC 1.1.2.3
   Menaquinone 8 + L-Lactate => Menaquinol 8 + Pyruvate  (c0bf)
   Genes: fig|6666666.1032887.peg.116

694. 2-octaprenyl-6-methoxyphenol hydroxylase
   2-Octaprenyl-6-methoxyphenol + O2 => 2-Octaprenyl-6-methoxy-1,4-benzoquinone + H2O  (c0bf)
   Genes: unknown gene

695. anteisoheptadecanoyl-UDP-glucosyltransferase (monoglucosyl)
   1,2-Dianteisoheptadecanoyl-sn-glycerol + UDP-glucose => Monoglucosyl-1,2 dianteisoheptadecanoylglycerol + UDP  (c0bf)
   Genes: unknown gene

696. anteisoheptadecanoyl-UDP-glucosyltransferase (diglucosyl)
   Monoglucosyl-1,2 dianteisoheptadecanoylglycerol + UDP-glucose => Diglucosyl-1,2 dianteisoheptadecanoylglycerol + UDP  (c0bf)
   Genes: unknown gene

697. anteisoheptadecanoyl-lipoteichoic acid synthesis (n=24), linked, unsubstituted, EC 2.7.8.12
   Diglucosyl-1,2 dianteisoheptadecanoylglycerol + 24 CDPglycerol <=> Anteisoheptadecanoyllipoteichoic acid (n=24), linked, unsubstituted + 24 CMP + 24 H+  (c0bf)
   Genes: fig|6666666.1032887.peg.3563

698. anteisoheptadecanoyl-lipoteichoic acid synthesis (n=24), linked, N-acetylglucosamine substituted, EC 2.7.8.-
   24 UDP-N-acetylglucosamine + Anteisoheptadecanoyllipoteichoic acid (n=24), linked, unsubstituted => Anteisoheptadecanoyllipoteichoic acid (n=24), linked, N-acetyl-D-glucosamine + 24 UDP  (c0bf)
   Genes: unknown gene

699. anteisoheptadecanoyl-lipoteichoic acid synthesis (n=24), unlinked, D-alanine substituted
   24 D-Alanine + Anteisoheptadecanoyllipoteichoic acid (n=24), linked, unsubstituted + 24 ATP => Anteisoheptadecanoyllipoteichoic acid (n=24), linked, D-alanine substituted + 24 AMP + 24 PPi + 48 H+  (c0bf)
   Genes: unknown gene

700. anteisoheptadecanoyl-lipoteichoic acid synthesis (n=24), linked, glucose substituted, EC 2.4.1.52
   Anteisoheptadecanoyllipoteichoic acid (n=24), linked, unsubstituted + 24 UDP-glucose => Anteisoheptadecanoyllipoteichoic acid (n=24), linked, glucose substituted + 24 UDP  (c0bf)
   Genes: unknown gene

701. TECA4S
   H2O + 30 UDP-N-acetyl-D-galactosamine + 30 UDP-glucose => tcam + 30 UMP + 30 UDP + 30 H+  (c0bf)
   Genes: unknown gene

702. stearoyl-UDP-glucosyltransferase (monoglucosyl)
   1,2-Diacyl-sn-glycerol dioctadecanoyl + UDP-glucose => Monoglucosyl-1,2 distearoylglycerol + UDP  (c0bf)
   Genes: unknown gene

703. stearoyl-UDP-glucosyltransferase (diglucosyl)
   UDP-glucose + Monoglucosyl-1,2 distearoylglycerol => Diglucosyl-1,2 distearoylglycerol + UDP  (c0bf)
   Genes: unknown gene

704. stearoyl-lipoteichoic acid synthesis (n=24), linked, unsubstituted, EC 2.7.8.12
   Diglucosyl-1,2 distearoylglycerol + 24 CDPglycerol <=> Stearoyllipoteichoic acid (n=24), linked, unsubstituted + 24 CMP + 24 H+  (c0bf)
   Genes: fig|6666666.1032887.peg.3563

705. stearoyl-lipoteichoic acid synthesis (n=24), linked, N-acetylglucosamine substituted, EC 2.7.8.-
   Stearoyllipoteichoic acid (n=24), linked, unsubstituted + 24 UDP-N-acetylglucosamine => Stearoyllipoteichoic acid (n=24), linked, N-acetyl-D-glucosamine + 24 UDP  (c0bf)
   Genes: unknown gene

706. stearoyl-lipoteichoic acid synthesis (n=24), linked, glucose substituted, EC 2.4.1.52
   24 UDP-glucose + Stearoyllipoteichoic acid (n=24), linked, unsubstituted => Stearoyllipoteichoic acid (n=24), linked, glucose substituted + 24 UDP  (c0bf)
   Genes: unknown gene

707. stearoyl-lipoteichoic acid synthesis (n=24), unlinked, D-alanine substituted
   24 D-Alanine + 24 ATP + Stearoyllipoteichoic acid (n=24), linked, unsubstituted => Stearoyllipoteichoic acid (n=24), linked, D-alanine substituted + 24 AMP + 48 H+ + 24 PPi  (c0bf)
   Genes: unknown gene

708. 2C methyl D erythritol 2 4 cyclodiphosphate dehydratase
   2-C-methyl-D-erythritol2-4-cyclodiphosphate + NADH + H+ => H2O + NAD + 1-Hydroxy-2-methyl-2-butenyl 4-diphosphate  (c0bf)
   Genes: unknown gene

709. isoheptadecanoyl-UDP-glucosyltransferase (monoglucosyl)
   1,2-Diisoheptadecanoyl-sn-glycerol + UDP-glucose => Monoglucosyl-1,2 diisoheptadecanoylglycerol + UDP  (c0bf)
   Genes: unknown gene

710. isoheptadecanoyl-UDP-glucosyltransferase (diglucosyl)
   UDP-glucose + Monoglucosyl-1,2 diisoheptadecanoylglycerol => UDP + Diglucosyl-1,2 diisoheptadecanoylglycerol  (c0bf)
   Genes: unknown gene

711. isoheptadecanoyl-lipoteichoic acid synthesis (n=24), linked, unsubstituted, EC 2.7.8.12
   Diglucosyl-1,2 diisoheptadecanoylglycerol + 24 CDPglycerol <=> Isoheptadecanoyllipoteichoic acid (n=24), linked, unsubstituted + 24 CMP + 24 H+  (c0bf)
   Genes: fig|6666666.1032887.peg.3563

712. isoheptadecanoyl-lipoteichoic acid synthesis (n=24), linked, glucose substituted, EC 2.4.1.52
   Isoheptadecanoyllipoteichoic acid (n=24), linked, unsubstituted + 24 UDP-glucose => Isoheptadecanoyllipoteichoic acid (n=24), linked, glucose substituted + 24 UDP  (c0bf)
   Genes: unknown gene

713. isoheptadecanoyl-lipoteichoic acid synthesis (n=24), linked, N-acetylglucosamine substituted, EC 2.7.8.-
   Isoheptadecanoyllipoteichoic acid (n=24), linked, unsubstituted + 24 UDP-N-acetylglucosamine => Isoheptadecanoyllipoteichoic acid (n=24), linked, N-acetyl-D-glucosamine + 24 UDP  (c0bf)
   Genes: unknown gene

714. isoheptadecanoyl-lipoteichoic acid synthesis (n=24), unlinked, D-alanine substituted
   24 D-Alanine + Isoheptadecanoyllipoteichoic acid (n=24), linked, unsubstituted + 24 ATP => Isoheptadecanoyllipoteichoic acid (n=24), linked, D-alanine substituted + 24 AMP + 24 PPi + 48 H+  (c0bf)
   Genes: unknown gene

715. 2-octaprenylphenol hydroxylase
   O2 + 2 2-Octaprenylphenol => 2 2-Octaprenyl-6-hydroxyphenol  (c0bf)
   Genes: unknown gene

716. Adenosine 3 5 bisphosphate 3 phosphohydrolase, EC 3.1.3.7
   Adenosine 3-5-bisphosphate + H2O => AMP + Phosphate  (c0bf)
   Genes: unknown gene

717. cpd00211[b] exchange
   Butyrate =>  (extracellular space)

718. cellulosebreakdown1
   Cellulose + H2O => Cellodextrin  (extracellular space)
   Genes: celZ

719. Biotin synthase, EC 2.8.1.6
   S-Adenosyl-L-methionine + S + Dethiobiotin => L-Methionine + BIOT + 5'-Deoxyadenosine + H+  (c0sr)
   Genes: fig|6666666.1104745.peg.2465

720. Trimethylamine N-oxide reductase (menaquinol 8)
   (CH3)3NO + Menaquinol 8 + H+ <=> (CH3)3N + Menaquinone 8 + H2O  (c0sr)
   Genes: unknown gene and (fig|6666666.1104745.peg.2709) and (fig|6666666.1104745.peg.2714)

721. Trimethylamine N-oxide reductase (demethylmenaquinol 8)
   H+ + (CH3)3NO + 2-Demethylmenaquinol 8 <=> H2O + (CH3)3N + 2-Demethylmenaquinone 8  (c0sr)
   Genes: (fig|6666666.1104745.peg.2714) and (fig|6666666.1104745.peg.2709) and unknown gene

722. quinone reductase, EC 1.6.5.2, 1.6.5.3
   2-Demethylmenaquinone 8 + NADH + H+ => 2-Demethylmenaquinol 8 + NAD  (c0sr)
   Genes: fig|6666666.1104745.peg.1421

723. fumarate reductase, EC 1.3.99.1
   Fumarate + 2-Demethylmenaquinol 8 <=> Succinate + 2-Demethylmenaquinone 8  (c0sr)
   Genes: fig|6666666.1104745.peg.1199 or fig|6666666.1104745.peg.1577 or (unknown gene and (fig|6666666.1104745.peg.1578) and unknown genes or ((fig|6666666.1104745.peg.1199 or fig|6666666.1104745.peg.1577) and (fig|6666666.1104745.peg.1200 or fig|6666666.1104745.peg.1576))

724. fumarate reductase, EC 1.3.99.1
   Fumarate + Menaquinol 8 <=> Succinate + Menaquinone 8  (c0sr)
   Genes: fig|6666666.1104745.peg.1199 or fig|6666666.1104745.peg.1577 or unknown genes and (fig|6666666.1104745.peg.1578)) or ((fig|6666666.1104745.peg.1576 or fig|6666666.1104745.peg.1200) and (fig|6666666.1104745.peg.1199 or fig|6666666.1104745.peg.1577))

725. NADH dehydrogenase (menaquinone-8 & 0 protons), EC 1.6.5.3
   NADH + H+ + Menaquinone 8 => NAD + Menaquinol 8  (c0sr)
   Genes: fig|6666666.1104745.peg.1421

726. Dimethyl sulfoxide reductase (Menaquinol 8)
   DMSO + Menaquinol 8 <=> Methyl sulfide + H2O + Menaquinone 8  (c0sr)
   Genes: unknown gene and (fig|6666666.1104745.peg.2714) and (fig|6666666.1104745.peg.2709)

727. Dimethyl sulfoxide reductase (Demethylmenaquinol 8)
   DMSO + 2-Demethylmenaquinol 8 <=> H2O + Methyl sulfide + 2-Demethylmenaquinone 8  (c0sr)
   Genes: (fig|6666666.1104745.peg.2714) and (fig|6666666.1104745.peg.2709) and unknown gene

728. S-adenosylmethione:2-demethylmenaquinone methyltransferase
   S-Adenosyl-L-methionine + 2-Demethylmenaquinone 8 <=> S-Adenosyl-homocysteine + H+ + Menaquinone 8  (c0sr)
   Genes: unknown gene

729. S-adenosylmethione:2-demthylmenaquinone methyltransferase (menaquinone 7)
   Menaquinone 7 + H+ + S-Adenosyl-homocysteine <=> 2dmmq7 + S-Adenosyl-L-methionine  (c0sr)
   Genes: unknown gene

730. glycerol-3-phosphate dehydrogenase (menaquinone-8), EC 1.1.99.5
   Glycerol-3-phosphate + Menaquinone 8 => Glycerone-phosphate + Menaquinol 8  (c0sr)
   Genes: (fig|6666666.1104745.peg.2670) and (fig|6666666.1104745.peg.2671)

731. L-Lactate dehydrogenase (menaquinone), EC 1.1.2.3
   L-Lactate + Menaquinone 8 => Pyruvate + Menaquinol 8  (c0sr)
   Genes: fig|6666666.1104745.peg.2141 or fig|6666666.1104745.peg.2504

732. glycogen synthase (ADPGlc), EC 2.4.1.21
   glycogen(n-1) + ADPglucose <=> Glycogen + ADP  (c0sr)
   Genes: fig|6666666.1104745.peg.2621

733. 1 4 alpha glucan branching enzyme
   Phosphate + Glycogen => Glucose-1-phosphate + glycogen(n-1)  (c0sr)
   Genes: fig|6666666.1104745.peg.2619 Closed in the default model.

734. L-Serine hydro-lyase (adding homocysteine), EC 4.2.1.22
   L-Serine + Homocysteine <=> Cystathionine + H2O  (c0bf)
   Genes: fig|6666666.1032887.peg.730 or fig|6666666.1032887.peg.730

735. Cystathionine L-homocysteine-lyase (deaminating), EC 4.4.1.8
   H2O + Cystathionine => NH3 + Pyruvate + Homocysteine  (c0bf)
   Genes: fig|6666666.1032887.peg.336

736. biotin-carboxyl-carrier-protein:carbon-dioxide ligase (ADP-forming), EC 6.3.4.14
   H2CO3 + Holo-[carboxylase] + ATP <=> Carboxybiotin-carboxyl-carrier protein + ADP + Phosphate + H+  (c0bf)
   Genes: unknown gene and (fig|6666666.1032887.peg.2841 or fig|6666666.1032887.peg.4029) and unknown genes

737. Acetyl-CoA:carbon-dioxide ligase (ADP-forming), EC 6.4.1.2
   Acetyl-CoA + Carboxybiotin-carboxyl-carrier protein => Malonyl-CoA + Holo-[carboxylase]  (c0bf)
   Genes: (fig|6666666.1032887.peg.3211 or fig|6666666.1032887.peg.2334) and (fig|6666666.1032887.peg.3212 or fig|6666666.1032887.peg.2334)

738. glycogen synthase (ADPGlc), EC 2.4.1.21
   glycogen(n-1) + ADPglucose <=> Glycogen + ADP  (c0bf)
   Genes: fig|6666666.1032887.peg.1284

739. 1 4 alpha glucan branching enzyme
   Phosphate + Glycogen <=> Glucose-1-phosphate + glycogen(n-1)  (c0bf)
   Genes: fig|6666666.1032887.peg.3114 or fig|6666666.1032887.peg.3501